KBase model GCF_000092125.1: Inositol phosphate metabolism
Organism: Allomeiothermus silvanus DSM 9946
3 reactions and 2 genes.
The model file names no subsystems; reactions are grouped by the subsystem or pathway that their identifiers have in BiGG, VMH, KEGG or MetaCyc, so a group may be only a fragment of its pathway.

- H2O + Inositol 1-phosphate → Phosphate + L-Inositol in the cytosol. 1D-myo-Inositol 1-phosphate phosphohydrolase (EC 3.1.3.25), encoded by MESIL_RS07715.
- 5-Deoxy glucuronic acid ⇌ DKH in the cytosol. 5-Deoxy-glucuranate isomerase (EC 5.3.1.-), encoded by MESIL_RS05035.
- H2O + Inositol 4-phosphate → Phosphate + L-Inositol in the cytosol. 1D-myo-Inositol 4-phosphate phosphohydrolase (EC 3.1.3.25), encoded by MESIL_RS07715.

Genes: MESIL_RS07715, MESIL_RS05035